Path2Models BMID000000142123: Carbon fixation in photosynthetic organisms
Organism: Chlamydia trachomatis serovar D (strain D-LC)
18 reactions and 20 genes.
The model assigns no subsystems; reactions are grouped by the KEGG pathway of their KEGG reaction, so a group may be only a fragment of its pathway. Arrows are two-way because the pipeline did not curate directions.

1. D-fructose-1,6-bisphosphate D-glyceraldehyde-3-phosphate-lyase (glycerone-phosphate-forming) (MNXR2184_i), EC 4.1.2.13
   D-fructofuranose 1,6-bisphosphate(4-) ⇌ D-glyceraldehyde 3-phosphate + glycerone phosphate  (intracellular)
   Genes: CTDLC_0215 or MetaCyc_GJU4_226_MONOMER
   KEGG R01068, R01070

2. D-glyceraldehyde-3-phosphate:NAD+ oxidoreductase (phosphorylating) (MNXR2549_i), EC 1.2.1.12, 1.2.1.13, 1.2.1.59
   H(+) + NADH(2-) + 3-phosphonato-D-glyceroyl phosphate(4-) ⇌ D-glyceraldehyde 3-phosphate + NAD(+) + phosphate  (intracellular)
   Genes: CTDLC_0505
   KEGG R01061

3. D-glyceraldehyde-3-phosphate aldose-ketose-isomerase (MNXR5115_i), EC 5.3.1.1
   glycerone phosphate ⇌ D-glyceraldehyde 3-phosphate  (intracellular)
   Genes: CTDLC_0328 or MetaCyc_GJU4_346_MONOMER
   KEGG R01015

4. Sedoheptulose-7-phosphate:D-glyceraldehyde-3-phosphate glycolaldehyde transferase (MNXR56324_i), EC 2.2.1.1
   sedoheptulose 7-phosphate(2-) + D-glyceraldehyde 3-phosphate ⇌ D-xylulose 5-phosphate(2-) + D-ribose 5-phosphate  (intracellular)
   Genes: CTDLC_0750 or MetaCyc_GJU4_798_MONOMER
   KEGG R01641

5. D-ribose-5-phosphate aldose-ketose-isomerase (MNXR55894_i), EC 5.3.1.20, 5.3.1.6
   D-ribulose 5-phosphate(2-) ⇌ D-ribose 5-phosphate  (intracellular)
   Genes: CTDLC_0213 or MetaCyc_GJU4_224_MONOMER
   KEGG R01056

6. D-Ribulose-5-phosphate 3-epimerase (MNXR4653_i), EC 5.1.3.1
   D-xylulose 5-phosphate(2-) ⇌ D-ribulose 5-phosphate(2-)  (intracellular)
   Genes: CTDLC_0121 or MetaCyc_GJU4_125_MONOMER
   KEGG R01529

7. D-Fructose 6-phosphate:D-glyceraldehyde-3-phosphate glycolaldehyde transferase (MNXR35646_i), EC 2.2.1.1
   D-xylulose 5-phosphate(2-) + D-erythrose 4-phosphate(2-) ⇌ D-glyceraldehyde 3-phosphate + beta-D-fructofuranose 6-phosphate(2-)  (intracellular)
   Genes: CTDLC_0750 or MetaCyc_GJU4_798_MONOMER
   KEGG R01067, R01830

8. D-glyceraldehyde-3-phosphate:NADP+ oxidoreductase (phosphorylating) (MNXR2550_i), EC 1.2.1.13, 1.2.1.59
   H(+) + 3-phosphonato-D-glyceroyl phosphate(4-) + NADPH ⇌ NADP(+) + D-glyceraldehyde 3-phosphate + phosphate  (intracellular)
   Genes: CTDLC_0505 or MetaCyc_GJU4_536_MONOMER
   KEGG R01063

9. (S)-malate:NADP+ oxidoreductase (MNXR3468_i), EC 1.1.1.299, 1.1.1.82
   H(+) + oxaloacetate + NADPH ⇌ NADP(+) + (S)-malate  (intracellular)
   Genes: CTDLC_0376 or MetaCyc_GJU4_397_MONOMER
   KEGG R00343

10. (S)-malate:NAD+ oxidoreductase (MNXR3464_i), EC 1.1.1.299, 1.1.1.37, 1.1.1.38
   H(+) + NADH(2-) + oxaloacetate ⇌ NAD(+) + (S)-malate  (intracellular)
   Genes: CTDLC_0376
   KEGG R00342

11. (S)-malate:NAD+ oxidoreductase (decarboxylating) (MNXR3470_i), EC 1.1.1.38, 1.1.1.39, 1.1.1.40, 4.1.1.3
   NAD(+) + (S)-malate ⇌ NADH(2-) + CO(2) + pyruvate  (intracellular)
   Genes: MetaCyc_GJU4_397_MONOMER
   KEGG R00214

12. ATP:oxaloacetate carboxy-lyase (transphosphorylating;phosphoenolpyruvate-forming) (MNXR4383_i), EC 4.1.1.49
   CO(2) + ADP + phosphoenolpyruvate ⇌ ATP + oxaloacetate  (intracellular)
   Genes: CTDLC_0710 or MetaCyc_GJU4_751_MONOMER
   KEGG R00341

13. phosphate:oxaloacetate carboxy-lyase (adding phosphate;phosphoenolpyruvate-forming) (MNXR4381_i), EC 4.1.1.31
   H(+) + oxaloacetate + phosphate ⇌ CO(2) + H2O + phosphoenolpyruvate  (intracellular)
   Genes: CTDLC_0710
   KEGG R00345

14. (S)-Malate:NADP+ oxidoreductase(oxaloacetate-decarboxylating) (MNXR3471_i), EC 1.1.1.38, 1.1.1.39, 1.1.1.40, 4.1.1.3
   CO(2) + pyruvate + NADPH ⇌ NADP(+) + (S)-malate  (intracellular)
   Genes: MetaCyc_GJU4_397_MONOMER
   KEGG R00216

15. L-Aspartate:2-oxoglutarate aminotransferase (MNXR32641_i), EC 2.6.1.1
   oxaloacetate + L-glutamate ⇌ 2-oxoglutarate + L-aspartate(1-)  (intracellular)
   Genes: MetaCyc_GJU4_672_MONOMER
   KEGG R00355

16. D-Fructose-1,6-bisphosphate 1-phosphohydrolase (MNXR39683_i), EC 3.1.3.11
   H2O + D-fructofuranose 1,6-bisphosphate(4-) ⇌ beta-D-fructofuranose 6-phosphate(2-) + phosphate  (intracellular)
   Genes: CTDLC_0205
   KEGG R00762, R04780

17. Sedoheptulose 1,7-bisphosphate D-glyceraldehyde-3-phosphate-lyase (MNXR2186_i), EC 4.1.2.-, 4.1.2.13
   D-erythrose 4-phosphate(2-) + glycerone phosphate ⇌ sedoheptulose 1,7-bisphosphate(4-)  (intracellular)
   Genes: CTDLC_0215
   KEGG R01829

18. ATP:3-phospho-D-glycerate 1-phosphotransferase (MNXR4189_i), EC 2.7.2.3
   3-phosphonato-D-glyceroyl phosphate(4-) + ADP ⇌ 3-phospho-D-glycerate + ATP  (intracellular)
   Genes: CTDLC_0693 or MetaCyc_GJU4_733_MONOMER
   KEGG R01512